AGORA2 Bifidobacterium adolescentis ATCC 15703: CoA synthesis
Organism: Bifidobacterium adolescentis ATCC 15703
9 reactions and 8 genes.

reaction | equation | compartment | EC | gene rule | PMID
ACPS1: acyl-carrier protein synthase | apoprotein + CoA -> acyl carrier protein + H+ + adenosine 3,5-bismonophosphate(4-) | cytosol | 2.7.8.7 | 367928.17.peg.279 | -
DPRr: 2 dehydropantoate 2 reductase | 2-Dehydropantoate + H+ + NADPH <-> NADP+ + (R)-Pantoate | cytosol | 1.1.1.169 | 367928.17.peg.84 or 367928.17.peg.85 | -
PNTK: Pantothenate Kinase | ATP + (R)-Pantothenate -> D-4-Phosphopantothenate + ADP + H+ | cytosol | 2.7.1.33 | 367928.6.513_9.peg | -
PPNCL3: Phosphopantothenate-Cysteine Ligase | D-4-Phosphopantothenate + ATP + L-cysteine -> N-((R)-4-Phosphopantothenoyl)-L-cysteine + AMP + H+ + Diphosphate | cytosol | 6.3.2.-, 6.3.2.5 | 367928.17.peg.515 | -
PPCDC: Phosphopantothenoylcysteine Decarboxylase | N-((R)-4-Phosphopantothenoyl)-L-cysteine + H+ -> CO2 + Pantetheine 4-phosphate | cytosol | 4.1.1.36 | 367928.6.514.peg | -
PTPAT: Phosphopantetheine Adenylyltransferase (Ec 2.7.7.3) | ATP + H+ + Pantetheine 4-phosphate -> Dephospho-CoA + Diphosphate | cytosol | - | 367928.6.243_15.peg | -
DPCOAK: Dephospho Coenzyme A Kinase | ATP + Dephospho-CoA -> ADP + CoA + H+ | cytosol | 2.7.1.24 | 367928.17.peg.722 | -
r0578: ATP:Pantothenate 4-Phosphotransferase | ATP + pantetheine <-> ADP + H+ + Pantetheine 4-phosphate | cytosol | 2.7.1.33 | 367928.6.513_9.peg | -
r0671: (R)-4-Phosphopantothenate:L-Cysteine Ligase Ec:6.3.2.5 | D-4-Phosphopantothenate + CTP + L-cysteine -> N-((R)-4-Phosphopantothenoyl)-L-cysteine + CMP + H+ + Diphosphate | cytosol | 6.3.2.5 | 367928.6.514.peg | -

Genes: 367928.17.peg.279, 367928.17.peg.722, 367928.17.peg.84, 367928.17.peg.85, 367928.6.513_9.peg, 367928.6.514.peg, 367928.17.peg.515, 367928.6.243_15.peg